Reactions with no subsystem in Saccharomyces cerevisiae S288C (part 40 of 121)
Subsystem of modelSCE_PHO (edkerk/pcSecYeastSpecies), a genome-scale metabolic model of Saccharomyces cerevisiae S288C. It holds 21266 reactions and 874 genes.

8901. YNL325C_degradation_misfolding_c
   YNL325C_misfolding => YNL325C_subunit  (cytoplasm)

8902. r_YNL325C_subunit_degradation
   1142 H2O + 1142 ATP + YNL325C_subunit => 1142 H+ + 1142 phosphate + 53 L-glutamate + 21 L-methionine + 35 L-alanine + 28 L-glutamine + 1142 ADP + 69 L-aspartate + 46 L-glycine + 40 L-arginine + 54 L-asparagine + 59 L-serine + 11 L-cysteine + 24 L-histidine + 72 L-isoleucine + 28 L-proline + 61 L-threonine + 14 L-tryptophan + 45 L-tyrosine + 76 L-leucine + 56 L-lysine + 45 L-phenylalanine + 43 L-valine  (cytoplasm)

8903. YNL325C_s_COPII_normal_ERGL1A_sec_Sec12p_Sar1p_Sec23p_Sec24p_Erv29p_Bet1p_Bos1p_complex Pre budding complex forming for soluble proteins
   H2O + GTP + YNL325C => H+ + phosphate + GDP + YNL325C_COP_coated  (endoplasmic reticulum)

8904. YNL325C Mature
   YNL325C => YNL325C_mature  (Golgi)

8905. YNR001C folding into m
   YNR001C_peptide => YNR001C_folding  (mitochondrion)

8906. YNR001C Misfolding
   YNR001C_folding => YNR001C_misfolding  (mitochondrion)

8907. YNR001C Misfolding
   YNR001C_misfolding => YNR001C_subunit  (mitochondrion)

8908. YNR008W ERAD misfold sec Kar2p complex
   17 H2O + 17 ATP + YNR008W => 17 H+ + 17 phosphate + 17 ADP + YNR008W_misf  (endoplasmic reticulum)

8909. YNR008W_ERAD2B
   YNR008W_misf => YNR008W_misf_G1  (endoplasmic reticulum)

8910. YNR008W_ER no real function3
   YNR008W_misf_G1 => YNR008W_misf_G2  (endoplasmic reticulum)

8911. YNR008W_ER no real function4
   YNR008W_misf_G2 => YNR008W_misf_G3  (endoplasmic reticulum)

8912. YNR008W_GPImisfoldII
   YNR008W_misf_G3 => YNR008W_misf_G4  (endoplasmic reticulum)

8913. YNR008W sec Cue1p Ubc6p Ubc7p Hrd1p Hrd3p Der1p complex
   YNR008W_misf_G4 => YNR008W_misf_G5  (endoplasmic reticulum)

8914. YNR008W_ERADM2_sec_Cue1p_Ubc6p_Ubc7p_Doa10p_complex
   YNR008W_misf_G4 => YNR008W_misf_G5  (endoplasmic reticulum)

8915. YNR008W_cycle_accumulation
   YNR008W_misf => YNR008W_misf2  (endoplasmic reticulum)

8916. YNR008W cycle accumulation sec acc kar2p complex
   170 H2O + 170 ATP + YNR008W_misf2 => 170 H+ + 170 phosphate + 170 ADP + YNR008W_misfolding_acc  (endoplasmic reticulum)

8917. YNR008W ERAD sec Dsk2p Rad23p Uba1p complex
   YNR008W_misf_G6 => YNR008W_misfolding  (cytoplasm)

8918. YNR008W_degradation_misfolding_c
   YNR008W_misfolding => YNR008W_subunit  (cytoplasm)

8919. r_YNR008W_subunit_degradation
   859 H2O + 859 ATP + YNR008W_subunit => 859 H+ + 859 phosphate + 41 L-glutamate + 23 L-methionine + 34 L-alanine + 22 L-glutamine + 859 ADP + 44 L-aspartate + 54 L-glycine + 37 L-arginine + 41 L-asparagine + 51 L-serine + 5 L-cysteine + 22 L-histidine + 37 L-isoleucine + 27 L-proline + 23 L-threonine + 16 L-tryptophan + 24 L-tyrosine + 55 L-leucine + 39 L-lysine + 31 L-phenylalanine + 36 L-valine  (cytoplasm)

8920. YNR008W_COPII_TransM_ERGL1B_sec_Sec12p_Sar1p_Sec23p_Sec24p_Bet1p_Bos1p_complex Pre budding complex forming for soluble proteins
   H2O + GTP + YNR008W => H+ + phosphate + GDP + YNR008W_COP_coated  (endoplasmic reticulum)

8921. YNR008W Mature
   YNR008W => YNR008W_mature  (Golgi)

8922. YNR008W_mature_GLER3_final demand
   YNR008W_mature => YNR008W_folding  (endoplasmic reticulum)

8923. YNR013C ERAD misfold sec Kar2p complex
   22 H2O + 22 ATP + YNR013C => 22 H+ + 22 phosphate + 22 ADP + YNR013C_misf  (endoplasmic reticulum)

8924. YNR013C_ERAD2B
   YNR013C_misf => YNR013C_misf_G1  (endoplasmic reticulum)

8925. YNR013C_ER no real function3
   YNR013C_misf_G1 => YNR013C_misf_G2  (endoplasmic reticulum)

8926. YNR013C_ER no real function4
   YNR013C_misf_G2 => YNR013C_misf_G3  (endoplasmic reticulum)

8927. YNR013C_GPImisfoldII
   YNR013C_misf_G3 => YNR013C_misf_G4  (endoplasmic reticulum)

8928. YNR013C_Survaliancecplx formation of misfoled protein_Yos9p_Hrd3p_Hrd1p_Usa1p_Der1p
   YNR013C_misf_G4 => YNR013C_misf_G5  (endoplasmic reticulum)

8929. YNR013C_cycle_accumulation
   YNR013C_misf => YNR013C_misf2  (endoplasmic reticulum)

8930. YNR013C cycle accumulation sec acc kar2p complex
   220 H2O + 220 ATP + YNR013C_misf2 => 220 H+ + 220 phosphate + 220 ADP + YNR013C_misfolding_acc  (endoplasmic reticulum)

8931. YNR013C ERAD sec Dsk2p Rad23p Uba1p complex
   YNR013C_misf_G6 => YNR013C_misfolding  (cytoplasm)

8932. YNR013C_degradation_misfolding_c
   YNR013C_misfolding => YNR013C_subunit  (cytoplasm)

8933. r_YNR013C_subunit_degradation
   1162 H2O + 1162 ATP + YNR013C_subunit => 1162 H+ + 1162 phosphate + 30 L-glutamate + 31 L-methionine + 56 L-alanine + 41 L-glutamine + 1162 ADP + 35 L-aspartate + 37 L-glycine + 25 L-arginine + 55 L-asparagine + 97 L-serine + 10 L-cysteine + 20 L-histidine + 76 L-isoleucine + 42 L-proline + 57 L-threonine + 13 L-tryptophan + 20 L-tyrosine + 105 L-leucine + 43 L-lysine + 47 L-phenylalanine + 55 L-valine  (cytoplasm)

8934. YNR013C_COPII_TransM_ERGL1B_sec_Sec12p_Sar1p_Sec23p_Sec24p_Bet1p_Bos1p_complex Pre budding complex forming for soluble proteins
   H2O + GTP + YNR013C => H+ + phosphate + GDP + YNR013C_COP_coated  (endoplasmic reticulum)

8935. YNR013C Mature
   YNR013C => YNR013C_mature  (Golgi)

8936. YNR016C ERAD misfold sec Kar2p complex
   56 H2O + 56 ATP + YNR016C => 56 H+ + 56 phosphate + 56 ADP + YNR016C_misf  (endoplasmic reticulum)

8937. YNR016C_ERAD2B
   YNR016C_misf => YNR016C_misf_G1  (endoplasmic reticulum)

8938. YNR016C_ER no real function3
   YNR016C_misf_G1 => YNR016C_misf_G2  (endoplasmic reticulum)

8939. YNR016C_ER no real function4
   YNR016C_misf_G2 => YNR016C_misf_G3  (endoplasmic reticulum)

8940. YNR016C_GPImisfoldII
   YNR016C_misf_G3 => YNR016C_misf_G4  (endoplasmic reticulum)

8941. YNR016C_Survaliancecplx formation of misfoled protein_Yos9p_Hrd3p_Hrd1p_Usa1p_Der1p
   YNR016C_misf_G4 => YNR016C_misf_G5  (endoplasmic reticulum)

8942. YNR016C_cycle_accumulation
   YNR016C_misf => YNR016C_misf2  (endoplasmic reticulum)

8943. YNR016C cycle accumulation sec acc kar2p complex
   560 H2O + 560 ATP + YNR016C_misf2 => 560 H+ + 560 phosphate + 560 ADP + YNR016C_misfolding_acc  (endoplasmic reticulum)

8944. YNR016C ERAD sec Dsk2p Rad23p Uba1p complex
   YNR016C_misf_G6 => YNR016C_misfolding  (cytoplasm)

8945. YNR016C_degradation_misfolding_c
   YNR016C_misfolding => YNR016C_subunit  (cytoplasm)

8946. r_YNR016C_subunit_degradation
   2902 H2O + 2902 ATP + YNR016C_subunit => 2902 H+ + 2902 phosphate + 173 L-glutamate + 51 L-methionine + 157 L-alanine + 80 L-glutamine + 2902 ADP + 123 L-aspartate + 149 L-glycine + 122 L-arginine + 102 L-asparagine + 156 L-serine + 12 L-cysteine + 53 L-histidine + 161 L-isoleucine + 105 L-proline + 113 L-threonine + 24 L-tryptophan + 68 L-tyrosine + 199 L-leucine + 137 L-lysine + 92 L-phenylalanine + 157 L-valine  (cytoplasm)

8947. YNR016C_s_COPII_normal_ERGL1A_sec_Sec12p_Sar1p_Sec23p_Sec24p_Erv29p_Bet1p_Bos1p_complex Pre budding complex forming for soluble proteins
   H2O + GTP + YNR016C => H+ + phosphate + GDP + YNR016C_COP_coated  (endoplasmic reticulum)

8948. YNR016C Mature
   YNR016C => YNR016C_mature  (Golgi)

8949. YNR019W ERAD misfold sec Kar2p complex
   16 H2O + 16 ATP + YNR019W => 16 H+ + 16 phosphate + 16 ADP + YNR019W_misf  (endoplasmic reticulum)

8950. YNR019W_ERAD2B
   YNR019W_misf => YNR019W_misf_G1  (endoplasmic reticulum)

8951. YNR019W_ER no real function3
   YNR019W_misf_G1 => YNR019W_misf_G2  (endoplasmic reticulum)

8952. YNR019W_ER no real function4
   YNR019W_misf_G2 => YNR019W_misf_G3  (endoplasmic reticulum)

8953. YNR019W_GPImisfoldII
   YNR019W_misf_G3 => YNR019W_misf_G4  (endoplasmic reticulum)

8954. YNR019W sec Cue1p Ubc6p Ubc7p Hrd1p Hrd3p Der1p complex
   YNR019W_misf_G4 => YNR019W_misf_G5  (endoplasmic reticulum)

8955. YNR019W_ERADM2_sec_Cue1p_Ubc6p_Ubc7p_Doa10p_complex
   YNR019W_misf_G4 => YNR019W_misf_G5  (endoplasmic reticulum)

8956. YNR019W_cycle_accumulation
   YNR019W_misf => YNR019W_misf2  (endoplasmic reticulum)

8957. YNR019W cycle accumulation sec acc kar2p complex
   160 H2O + 160 ATP + YNR019W_misf2 => 160 H+ + 160 phosphate + 160 ADP + YNR019W_misfolding_acc  (endoplasmic reticulum)

8958. YNR019W ERAD sec Dsk2p Rad23p Uba1p complex
   YNR019W_misf_G6 => YNR019W_misfolding  (cytoplasm)

8959. YNR019W_degradation_misfolding_c
   YNR019W_misfolding => YNR019W_subunit  (cytoplasm)

8960. r_YNR019W_subunit_degradation
   834 H2O + 834 ATP + YNR019W_subunit => 834 H+ + 834 phosphate + 33 L-glutamate + 26 L-methionine + 37 L-alanine + 16 L-glutamine + 834 ADP + 29 L-aspartate + 31 L-glycine + 22 L-arginine + 28 L-asparagine + 51 L-serine + 8 L-cysteine + 14 L-histidine + 45 L-isoleucine + 17 L-proline + 45 L-threonine + 16 L-tryptophan + 28 L-tyrosine + 64 L-leucine + 41 L-lysine + 50 L-phenylalanine + 42 L-valine  (cytoplasm)

8961. YNR019W_COPII_TransM_ERGL1B_sec_Sec12p_Sar1p_Sec23p_Sec24p_Bet1p_Bos1p_complex Pre budding complex forming for soluble proteins
   H2O + GTP + YNR019W => H+ + phosphate + GDP + YNR019W_COP_coated  (endoplasmic reticulum)

8962. YNR019W Mature
   YNR019W => YNR019W_mature  (Golgi)

8963. YNR030W ERAD misfold sec Kar2p complex
   14 H2O + 14 ATP + YNR030W => 14 H+ + 14 phosphate + 14 ADP + YNR030W_misf  (endoplasmic reticulum)

8964. YNR030W_ERAD2B
   YNR030W_misf => YNR030W_misf_G1  (endoplasmic reticulum)

8965. YNR030W_ER no real function3
   YNR030W_misf_G1 => YNR030W_misf_G2  (endoplasmic reticulum)

8966. YNR030W_ER no real function4
   YNR030W_misf_G2 => YNR030W_misf_G3  (endoplasmic reticulum)

8967. YNR030W_GPImisfoldII
   YNR030W_misf_G3 => YNR030W_misf_G4  (endoplasmic reticulum)

8968. YNR030W sec Cue1p Ubc6p Ubc7p Hrd1p Hrd3p Der1p complex
   YNR030W_misf_G4 => YNR030W_misf_G5  (endoplasmic reticulum)

8969. YNR030W_ERADM2_sec_Cue1p_Ubc6p_Ubc7p_Doa10p_complex
   YNR030W_misf_G4 => YNR030W_misf_G5  (endoplasmic reticulum)

8970. YNR030W_cycle_accumulation
   YNR030W_misf => YNR030W_misf2  (endoplasmic reticulum)

8971. YNR030W cycle accumulation sec acc kar2p complex
   140 H2O + 140 ATP + YNR030W_misf2 => 140 H+ + 140 phosphate + 140 ADP + YNR030W_misfolding_acc  (endoplasmic reticulum)

8972. YNR030W ERAD sec Dsk2p Rad23p Uba1p complex
   YNR030W_misf_G6 => YNR030W_misfolding  (cytoplasm)

8973. YNR030W_degradation_misfolding_c
   YNR030W_misfolding => YNR030W_subunit  (cytoplasm)

8974. r_YNR030W_subunit_degradation
   689 H2O + 689 ATP + YNR030W_subunit => 689 H+ + 689 phosphate + 24 L-glutamate + 17 L-methionine + 30 L-alanine + 12 L-glutamine + 689 ADP + 20 L-aspartate + 27 L-glycine + 12 L-arginine + 24 L-asparagine + 36 L-serine + 4 L-cysteine + 10 L-histidine + 45 L-isoleucine + 23 L-proline + 40 L-threonine + 9 L-tryptophan + 23 L-tyrosine + 61 L-leucine + 30 L-lysine + 44 L-phenylalanine + 40 L-valine  (cytoplasm)

8975. YNR030W_COPII_TransM_ERGL1B_sec_Sec12p_Sar1p_Sec23p_Sec24p_Bet1p_Bos1p_complex Pre budding complex forming for soluble proteins
   H2O + GTP + YNR030W => H+ + phosphate + GDP + YNR030W_COP_coated  (endoplasmic reticulum)

8976. YNR030W Mature
   YNR030W => YNR030W_mature  (Golgi)

8977. YNR041C folding into m
   YNR041C_peptide => YNR041C_folding  (mitochondrion)

8978. YNR041C Misfolding
   YNR041C_folding => YNR041C_misfolding  (mitochondrion)

8979. YNR041C Misfolding
   YNR041C_misfolding => YNR041C_subunit  (mitochondrion)

8980. YNR056C ERAD misfold sec Kar2p complex
   14 H2O + 14 ATP + YNR056C => 14 H+ + 14 phosphate + 14 ADP + YNR056C_misf  (endoplasmic reticulum)

8981. YNR056C_ERAD2B
   YNR056C_misf => YNR056C_misf_G1  (endoplasmic reticulum)

8982. YNR056C_ER no real function3
   YNR056C_misf_G1 => YNR056C_misf_G2  (endoplasmic reticulum)

8983. YNR056C_ER no real function4
   YNR056C_misf_G2 => YNR056C_misf_G3  (endoplasmic reticulum)

8984. YNR056C_GPImisfoldII
   YNR056C_misf_G3 => YNR056C_misf_G4  (endoplasmic reticulum)

8985. YNR056C_Survaliancecplx formation of misfoled protein_Yos9p_Hrd3p_Hrd1p_Usa1p_Der1p
   YNR056C_misf_G4 => YNR056C_misf_G5  (endoplasmic reticulum)

8986. YNR056C_cycle_accumulation
   YNR056C_misf => YNR056C_misf2  (endoplasmic reticulum)

8987. YNR056C cycle accumulation sec acc kar2p complex
   140 H2O + 140 ATP + YNR056C_misf2 => 140 H+ + 140 phosphate + 140 ADP + YNR056C_misfolding_acc  (endoplasmic reticulum)

8988. YNR056C ERAD sec Dsk2p Rad23p Uba1p complex
   YNR056C_misf_G6 => YNR056C_misfolding  (cytoplasm)

8989. YNR056C_degradation_misfolding_c
   YNR056C_misfolding => YNR056C_subunit  (cytoplasm)

8990. r_YNR056C_subunit_degradation
   729 H2O + 729 ATP + YNR056C_subunit => 729 H+ + 729 phosphate + 20 L-glutamate + 17 L-methionine + 29 L-alanine + 11 L-glutamine + 729 ADP + 15 L-aspartate + 35 L-glycine + 15 L-arginine + 22 L-asparagine + 63 L-serine + 19 L-cysteine + 10 L-histidine + 56 L-isoleucine + 22 L-proline + 32 L-threonine + 10 L-tryptophan + 20 L-tyrosine + 49 L-leucine + 20 L-lysine + 48 L-phenylalanine + 49 L-valine  (cytoplasm)

8991. YNR056C_COPII_TransM_ERGL1B_sec_Sec12p_Sar1p_Sec23p_Sec24p_Bet1p_Bos1p_complex Pre budding complex forming for soluble proteins
   H2O + GTP + YNR056C => H+ + phosphate + GDP + YNR056C_COP_coated  (endoplasmic reticulum)

8992. YNR056C Mature
   YNR056C => YNR056C_mature  (Golgi)

8993. YNR060W_degradation_misfolding_c
   YNR060W_misfolding => YNR060W_subunit  (cytoplasm)

8994. r_YNR060W_subunit_degradation
   911 H2O + 911 ATP + YNR060W_subunit => 911 H+ + 911 phosphate + 37 L-glutamate + 16 L-methionine + 56 L-alanine + 16 L-glutamine + 911 ADP + 18 L-aspartate + 44 L-glycine + 33 L-arginine + 32 L-asparagine + 42 L-serine + 12 L-cysteine + 21 L-histidine + 48 L-isoleucine + 28 L-proline + 42 L-threonine + 10 L-tryptophan + 47 L-tyrosine + 70 L-leucine + 45 L-lysine + 41 L-phenylalanine + 44 L-valine  (cytoplasm)

8995. YNR060W M8 GLNG Golgi N linked glycosylation I sec Och1p complex
   6 GDP-alpha-D-mannose + YNR060W_M8 => 6 GDP + YNR060W_M8_GNG_G1  (Golgi)

8996. YNR060W M8 GLNG Golgi N linked glycosylation II sec MPOLI complex
   54 GDP-alpha-D-mannose + YNR060W_M8_GNG_G1 => 54 GDP + YNR060W_M8_GNG_G2  (Golgi)

8997. YNR060W M8 GLNG Golgi N linked glycosylation III sec MPoLII complex
   180 GDP-alpha-D-mannose + YNR060W_M8_GNG_G2 => 180 GDP + YNR060W_M8_GNG_G3  (Golgi)

8998. YNR060W M8 GLNG Golgi N linked glycosylation II sec Mnn1p Mnn2p Mnn5p complex
   6 GDP-alpha-D-mannose + YNR060W_M8_GNG_G3 => 6 GDP + YNR060W_M8_GNG_G4  (Golgi)

8999. YNR060W_M8_GNG_G4 Mature
   YNR060W_M8_GNG_G4 => YNR060W_M8_GNG_G4_mature  (Golgi)

9000. YNR067C_degradation_misfolding_c
   YNR067C_misfolding => YNR067C_subunit  (cytoplasm)

9001. r_YNR067C_subunit_degradation
   1431 H2O + 1431 ATP + YNR067C_subunit => 1431 H+ + 1431 phosphate + 50 L-glutamate + 22 L-methionine + 66 L-alanine + 43 L-glutamine + 1431 ADP + 55 L-aspartate + 60 L-glycine + 16 L-arginine + 66 L-asparagine + 196 L-serine + L-cysteine + 14 L-histidine + 68 L-isoleucine + 41 L-proline + 108 L-threonine + 13 L-tryptophan + 60 L-tyrosine + 86 L-leucine + 31 L-lysine + 38 L-phenylalanine + 68 L-valine  (cytoplasm)

9002. YNR067C M8 GLNG Golgi N linked glycosylation I sec Och1p complex
   10 GDP-alpha-D-mannose + YNR067C_M8 => 10 GDP + YNR067C_M8_GNG_G1  (Golgi)

9003. YNR067C M8 GLNG Golgi N linked glycosylation II sec MPOLI complex
   90 GDP-alpha-D-mannose + YNR067C_M8_GNG_G1 => 90 GDP + YNR067C_M8_GNG_G2  (Golgi)

9004. YNR067C M8 GLNG Golgi N linked glycosylation III sec MPoLII complex
   300 GDP-alpha-D-mannose + YNR067C_M8_GNG_G2 => 300 GDP + YNR067C_M8_GNG_G3  (Golgi)

9005. YNR067C M8 GLNG Golgi N linked glycosylation II sec Mnn1p Mnn2p Mnn5p complex
   10 GDP-alpha-D-mannose + YNR067C_M8_GNG_G3 => 10 GDP + YNR067C_M8_GNG_G4  (Golgi)

9006. YNR067C_M8_GNG_G4 Mature
   YNR067C_M8_GNG_G4 => YNR067C_M8_GNG_G4_mature  (Golgi)

9007. YNR072W ERAD misfold sec Kar2p complex
   14 H2O + 14 ATP + YNR072W => 14 H+ + 14 phosphate + 14 ADP + YNR072W_misf  (endoplasmic reticulum)

9008. YNR072W_ERAD2B
   YNR072W_misf => YNR072W_misf_G1  (endoplasmic reticulum)

9009. YNR072W_ER no real function3
   YNR072W_misf_G1 => YNR072W_misf_G2  (endoplasmic reticulum)

9010. YNR072W_ER no real function4
   YNR072W_misf_G2 => YNR072W_misf_G3  (endoplasmic reticulum)

9011. YNR072W_GPImisfoldII
   YNR072W_misf_G3 => YNR072W_misf_G4  (endoplasmic reticulum)

9012. YNR072W_Survaliancecplx formation of misfoled protein_Yos9p_Hrd3p_Hrd1p_Usa1p_Der1p
   YNR072W_misf_G4 => YNR072W_misf_G5  (endoplasmic reticulum)

9013. YNR072W_cycle_accumulation
   YNR072W_misf => YNR072W_misf2  (endoplasmic reticulum)

9014. YNR072W cycle accumulation sec acc kar2p complex
   140 H2O + 140 ATP + YNR072W_misf2 => 140 H+ + 140 phosphate + 140 ADP + YNR072W_misfolding_acc  (endoplasmic reticulum)

9015. YNR072W ERAD sec Dsk2p Rad23p Uba1p complex
   YNR072W_misf_G6 => YNR072W_misfolding  (cytoplasm)

9016. YNR072W_degradation_misfolding_c
   YNR072W_misfolding => YNR072W_subunit  (cytoplasm)

9017. r_YNR072W_subunit_degradation
   733 H2O + 733 ATP + YNR072W_subunit => 733 H+ + 733 phosphate + 28 L-glutamate + 17 L-methionine + 34 L-alanine + 14 L-glutamine + 733 ADP + 21 L-aspartate + 54 L-glycine + 19 L-arginine + 16 L-asparagine + 41 L-serine + 14 L-cysteine + 6 L-histidine + 48 L-isoleucine + 24 L-proline + 27 L-threonine + 13 L-tryptophan + 25 L-tyrosine + 53 L-leucine + 29 L-lysine + 40 L-phenylalanine + 42 L-valine  (cytoplasm)

9018. YNR072W_COPII_TransM_ERGL1B_sec_Sec12p_Sar1p_Sec23p_Sec24p_Bet1p_Bos1p_complex Pre budding complex forming for soluble proteins
   H2O + GTP + YNR072W => H+ + phosphate + GDP + YNR072W_COP_coated  (endoplasmic reticulum)

9019. YNR072W Mature
   YNR072W => YNR072W_mature  (Golgi)

9020. YOL011W_GPI_the luminal part of the protein is attached to a GPI anchor via a phosphoethanolaminethe luminal part of the protein is attached to a GPI anchor via a phosphoethanolamine_GPIR_complex
   6-O-2-O-((2-aminoethyl)phosphoryl)-alpha-D-mannosyl-(1-2)-{alpha-D-mannosyl-2-O-((2-aminoethyl)phosphoryl)-(1-2)-alpha-D-mannosyl-(1-6)-2-O-((2-aminoethyl)phosphoryl)-alpha-D-mannosyl-(1-4)-alpha-D-glucosaminyl}-O-acyl-1-phosphatidyl-1D-myo-inositol + YOL011W => H2O + YOL011W_GPI_G1  (endoplasmic reticulum)

9021. YOL011W_GPI_removal of the unsaturated acyl chain at the sn-2 position of diacylglycerol to form lyso-GPI_Per1p
   H2O + YOL011W_GPI_G2 => oleate + YOL011W_GPI_G3  (endoplasmic reticulum)

9022. YOL011W_GPI_C26 saturated acyl chain is transferred to the sn-2 position_Gup1p
   hexacosanoyl-CoA + YOL011W_GPI_G3 => H+ + coenzyme A + YOL011W_GPI_G4  (endoplasmic reticulum)

9023. YOL011W_degradation_misfolding_c
   YOL011W_misfolding => YOL011W_subunit  (cytoplasm)

9024. r_YOL011W_subunit_degradation
   858 H2O + 858 ATP + YOL011W_subunit => 858 H+ + 858 phosphate + 27 L-glutamate + 14 L-methionine + 44 L-alanine + 20 L-glutamine + 858 ADP + 43 L-aspartate + 46 L-glycine + 22 L-arginine + 53 L-asparagine + 79 L-serine + 8 L-cysteine + 8 L-histidine + 33 L-isoleucine + 31 L-proline + 44 L-threonine + 11 L-tryptophan + 18 L-tyrosine + 57 L-leucine + 25 L-lysine + 39 L-phenylalanine + 39 L-valine  (cytoplasm)

9025. YOL011W GPI G6 M8 GLNG Golgi N linked glycosylation I sec Och1p complex
   14 GDP-alpha-D-mannose + YOL011W_GPI_G6_M8 => 14 GDP + YOL011W_GPI_G6_M8_GNG_G1  (Golgi)

9026. YOL011W GPI G6 M8 GLNG Golgi N linked glycosylation II sec MPOLI complex
   126 GDP-alpha-D-mannose + YOL011W_GPI_G6_M8_GNG_G1 => 126 GDP + YOL011W_GPI_G6_M8_GNG_G2  (Golgi)

9027. YOL011W GPI G6 M8 GLNG Golgi N linked glycosylation III sec MPoLII complex
   420 GDP-alpha-D-mannose + YOL011W_GPI_G6_M8_GNG_G2 => 420 GDP + YOL011W_GPI_G6_M8_GNG_G3  (Golgi)

9028. YOL011W GPI G6 M8 GLNG Golgi N linked glycosylation II sec Mnn1p Mnn2p Mnn5p complex
   14 GDP-alpha-D-mannose + YOL011W_GPI_G6_M8_GNG_G3 => 14 GDP + YOL011W_GPI_G6_M8_GNG_G4  (Golgi)

9029. YOL011W_GPI_G6_M8_GNG_G4 Mature
   YOL011W_GPI_G6_M8_GNG_G4 => YOL011W_GPI_G6_M8_GNG_G4_mature  (Golgi)

9030. YOL020W ERAD misfold sec Kar2p complex
   15 H2O + 15 ATP + YOL020W => 15 H+ + 15 phosphate + 15 ADP + YOL020W_misf  (endoplasmic reticulum)

9031. YOL020W_ERAD2B
   YOL020W_misf => YOL020W_misf_G1  (endoplasmic reticulum)

9032. YOL020W_ER no real function3
   YOL020W_misf_G1 => YOL020W_misf_G2  (endoplasmic reticulum)

9033. YOL020W_ER no real function4
   YOL020W_misf_G2 => YOL020W_misf_G3  (endoplasmic reticulum)

9034. YOL020W_GPImisfoldII
   YOL020W_misf_G3 => YOL020W_misf_G4  (endoplasmic reticulum)

9035. YOL020W_Survaliancecplx formation of misfoled protein_Yos9p_Hrd3p_Hrd1p_Usa1p_Der1p
   YOL020W_misf_G4 => YOL020W_misf_G5  (endoplasmic reticulum)

9036. YOL020W_cycle_accumulation
   YOL020W_misf => YOL020W_misf2  (endoplasmic reticulum)

9037. YOL020W cycle accumulation sec acc kar2p complex
   150 H2O + 150 ATP + YOL020W_misf2 => 150 H+ + 150 phosphate + 150 ADP + YOL020W_misfolding_acc  (endoplasmic reticulum)

9038. YOL020W ERAD sec Dsk2p Rad23p Uba1p complex
   YOL020W_misf_G6 => YOL020W_misfolding  (cytoplasm)

9039. YOL020W_degradation_misfolding_c
   YOL020W_misfolding => YOL020W_subunit  (cytoplasm)

9040. r_YOL020W_subunit_degradation
   769 H2O + 769 ATP + YOL020W_subunit => 769 H+ + 769 phosphate + 21 L-glutamate + 12 L-methionine + 41 L-alanine + 15 L-glutamine + 769 ADP + 21 L-aspartate + 53 L-glycine + 19 L-arginine + 21 L-asparagine + 55 L-serine + 14 L-cysteine + 14 L-histidine + 61 L-isoleucine + 19 L-proline + 21 L-threonine + 17 L-tryptophan + 16 L-tyrosine + 57 L-leucine + 30 L-lysine + 41 L-phenylalanine + 45 L-valine  (cytoplasm)

9041. YOL020W_COPII_TransM_ERGL1B_sec_Sec12p_Sar1p_Sec23p_Sec24p_Bet1p_Bos1p_complex Pre budding complex forming for soluble proteins
   H2O + GTP + YOL020W => H+ + phosphate + GDP + YOL020W_COP_coated  (endoplasmic reticulum)

9042. YOL020W Mature
   YOL020W => YOL020W_mature  (Golgi)

9043. YOL033W folding into m
   YOL033W_peptide => YOL033W_folding  (mitochondrion)

9044. YOL033W Misfolding
   YOL033W_folding => YOL033W_misfolding  (mitochondrion)

9045. YOL033W Misfolding
   YOL033W_misfolding => YOL033W_subunit  (mitochondrion)

9046. YOL052C folding into n
   YOL052C_peptide => YOL052C_folding  (nucleus)

9047. YOL052C Misfolding
   YOL052C_folding => YOL052C_misfolding  (nucleus)

9048. YOL052C Misfolding
   YOL052C_misfolding => YOL052C_subunit  (nucleus)

9049. YOL065C ERAD misfold sec Kar2p complex
   10 H2O + 10 ATP + YOL065C => 10 H+ + 10 phosphate + 10 ADP + YOL065C_misf  (endoplasmic reticulum)

9050. YOL065C_ERAD2B
   YOL065C_misf => YOL065C_misf_G1  (endoplasmic reticulum)

9051. YOL065C_ER no real function3
   YOL065C_misf_G1 => YOL065C_misf_G2  (endoplasmic reticulum)

9052. YOL065C_ER no real function4
   YOL065C_misf_G2 => YOL065C_misf_G3  (endoplasmic reticulum)

9053. YOL065C_GPImisfoldII
   YOL065C_misf_G3 => YOL065C_misf_G4  (endoplasmic reticulum)

9054. YOL065C_Survaliancecplx formation of misfoled protein_Yos9p_Hrd3p_Hrd1p_Usa1p_Der1p
   YOL065C_misf_G4 => YOL065C_misf_G5  (endoplasmic reticulum)

9055. YOL065C_cycle_accumulation
   YOL065C_misf => YOL065C_misf2  (endoplasmic reticulum)

9056. YOL065C cycle accumulation sec acc kar2p complex
   100 H2O + 100 ATP + YOL065C_misf2 => 100 H+ + 100 phosphate + 100 ADP + YOL065C_misfolding_acc  (endoplasmic reticulum)

9057. YOL065C ERAD sec Dsk2p Rad23p Uba1p complex
   YOL065C_misf_G6 => YOL065C_misfolding  (cytoplasm)

9058. YOL065C_degradation_misfolding_c
   YOL065C_misfolding => YOL065C_subunit  (cytoplasm)

9059. r_YOL065C_subunit_degradation
   499 H2O + 499 ATP + YOL065C_subunit => 499 H+ + 499 phosphate + 22 L-glutamate + 4 L-methionine + 13 L-alanine + 13 L-glutamine + 499 ADP + 18 L-aspartate + 25 L-glycine + 17 L-arginine + 27 L-asparagine + 26 L-serine + 9 L-cysteine + 8 L-histidine + 22 L-isoleucine + 16 L-proline + 28 L-threonine + 8 L-tryptophan + 17 L-tyrosine + 45 L-leucine + 24 L-lysine + 18 L-phenylalanine + 25 L-valine  (cytoplasm)

9060. YOL065C_s_COPII_normal_ERGL1A_sec_Sec12p_Sar1p_Sec23p_Sec24p_Erv29p_Bet1p_Bos1p_complex Pre budding complex forming for soluble proteins
   H2O + GTP + YOL065C => H+ + phosphate + GDP + YOL065C_COP_coated  (endoplasmic reticulum)

9061. YOL065C Mature
   YOL065C => YOL065C_mature  (Golgi)

9062. YOL068C folding into n
   YOL068C_peptide => YOL068C_folding  (nucleus)

9063. YOL068C Misfolding
   YOL068C_folding => YOL068C_misfolding  (nucleus)

9064. YOL068C Misfolding
   YOL068C_misfolding => YOL068C_subunit  (nucleus)

9065. YOL075C_degradation_misfolding_c
   YOL075C_misfolding => YOL075C_subunit  (cytoplasm)

9066. r_YOL075C_subunit_degradation
   1682 H2O + 1682 ATP + YOL075C_subunit => 1682 H+ + 1682 phosphate + 69 L-glutamate + 37 L-methionine + 76 L-alanine + 42 L-glutamine + 1682 ADP + 60 L-aspartate + 80 L-glycine + 55 L-arginine + 64 L-asparagine + 110 L-serine + 27 L-cysteine + 23 L-histidine + 95 L-isoleucine + 43 L-proline + 86 L-threonine + 11 L-tryptophan + 49 L-tyrosine + 143 L-leucine + 69 L-lysine + 75 L-phenylalanine + 81 L-valine  (cytoplasm)

9067. YOL075C M8 GLNG Golgi N linked glycosylation I sec Och1p complex
   9 GDP-alpha-D-mannose + YOL075C_M8 => 9 GDP + YOL075C_M8_GNG_G1  (Golgi)

9068. YOL075C M8 GLNG Golgi N linked glycosylation II sec MPOLI complex
   81 GDP-alpha-D-mannose + YOL075C_M8_GNG_G1 => 81 GDP + YOL075C_M8_GNG_G2  (Golgi)

9069. YOL075C M8 GLNG Golgi N linked glycosylation III sec MPoLII complex
   270 GDP-alpha-D-mannose + YOL075C_M8_GNG_G2 => 270 GDP + YOL075C_M8_GNG_G3  (Golgi)

9070. YOL075C M8 GLNG Golgi N linked glycosylation II sec Mnn1p Mnn2p Mnn5p complex
   9 GDP-alpha-D-mannose + YOL075C_M8_GNG_G3 => 9 GDP + YOL075C_M8_GNG_G4  (Golgi)

9071. YOL075C_M8_GNG_G4 Mature
   YOL075C_M8_GNG_G4 => YOL075C_M8_GNG_G4_mature  (Golgi)

9072. YOL077W_A folding into m
   YOL077W_A_peptide => YOL077W_A_folding  (mitochondrion)

9073. YOL077W_A Misfolding
   YOL077W_A_folding => YOL077W_A_misfolding  (mitochondrion)

9074. YOL077W_A Misfolding
   YOL077W_A_misfolding => YOL077W_A_subunit  (mitochondrion)

9075. YOL092W_degradation_misfolding_c
   YOL092W_misfolding => YOL092W_subunit  (cytoplasm)

9076. r_YOL092W_subunit_degradation
   400 H2O + 400 ATP + YOL092W_subunit => 400 H+ + 400 phosphate + 12 L-glutamate + 9 L-methionine + 14 L-alanine + 13 L-glutamine + 400 ADP + 14 L-aspartate + 17 L-glycine + 8 L-arginine + 21 L-asparagine + 27 L-serine + 5 L-cysteine + 3 L-histidine + 30 L-isoleucine + 16 L-proline + 8 L-threonine + 7 L-tryptophan + 12 L-tyrosine + 38 L-leucine + 9 L-lysine + 22 L-phenylalanine + 24 L-valine  (cytoplasm)

9077. YOL092W M8 GLNG Golgi N linked glycosylation I sec Och1p complex
   3 GDP-alpha-D-mannose + YOL092W_M8 => 3 GDP + YOL092W_M8_GNG_G1  (Golgi)

9078. YOL092W M8 GLNG Golgi N linked glycosylation II sec MPOLI complex
   27 GDP-alpha-D-mannose + YOL092W_M8_GNG_G1 => 27 GDP + YOL092W_M8_GNG_G2  (Golgi)

9079. YOL092W M8 GLNG Golgi N linked glycosylation III sec MPoLII complex
   90 GDP-alpha-D-mannose + YOL092W_M8_GNG_G2 => 90 GDP + YOL092W_M8_GNG_G3  (Golgi)

9080. YOL092W M8 GLNG Golgi N linked glycosylation II sec Mnn1p Mnn2p Mnn5p complex
   3 GDP-alpha-D-mannose + YOL092W_M8_GNG_G3 => 3 GDP + YOL092W_M8_GNG_G4  (Golgi)

9081. YOL092W_M8_GNG_G4 Mature
   YOL092W_M8_GNG_G4 => YOL092W_M8_GNG_G4_mature  (Golgi)

9082. YOL096C folding into m
   YOL096C_peptide => YOL096C_folding  (mitochondrion)

9083. YOL096C Misfolding
   YOL096C_folding => YOL096C_misfolding  (mitochondrion)

9084. YOL096C Misfolding
   YOL096C_misfolding => YOL096C_subunit  (mitochondrion)

9085. YOL103W_degradation_misfolding_c
   YOL103W_misfolding => YOL103W_subunit  (cytoplasm)

9086. r_YOL103W_subunit_degradation
   791 H2O + 791 ATP + YOL103W_subunit => 791 H+ + 791 phosphate + 25 L-glutamate + 16 L-methionine + 45 L-alanine + 23 L-glutamine + 791 ADP + 22 L-aspartate + 52 L-glycine + 20 L-arginine + 24 L-asparagine + 55 L-serine + 10 L-cysteine + 10 L-histidine + 57 L-isoleucine + 20 L-proline + 43 L-threonine + 9 L-tryptophan + 15 L-tyrosine + 52 L-leucine + 32 L-lysine + 42 L-phenylalanine + 38 L-valine  (cytoplasm)

9087. YOL103W M8 GLNG Golgi N linked glycosylation I sec Och1p complex
   GDP-alpha-D-mannose + YOL103W_M8 => GDP + YOL103W_M8_GNG_G1  (Golgi)

9088. YOL103W M8 GLNG Golgi N linked glycosylation II sec MPOLI complex
   9 GDP-alpha-D-mannose + YOL103W_M8_GNG_G1 => 9 GDP + YOL103W_M8_GNG_G2  (Golgi)

9089. YOL103W M8 GLNG Golgi N linked glycosylation III sec MPoLII complex
   30 GDP-alpha-D-mannose + YOL103W_M8_GNG_G2 => 30 GDP + YOL103W_M8_GNG_G3  (Golgi)

9090. YOL103W M8 GLNG Golgi N linked glycosylation II sec Mnn1p Mnn2p Mnn5p complex
   GDP-alpha-D-mannose + YOL103W_M8_GNG_G3 => GDP + YOL103W_M8_GNG_G4  (Golgi)

9091. YOL103W_M8_GNG_G4 Mature
   YOL103W_M8_GNG_G4 => YOL103W_M8_GNG_G4_mature  (Golgi)

9092. YOL122C ERAD misfold sec Kar2p complex
   14 H2O + 14 ATP + YOL122C => 14 H+ + 14 phosphate + 14 ADP + YOL122C_misf  (endoplasmic reticulum)

9093. YOL122C_ERAD2B
   YOL122C_misf => YOL122C_misf_G1  (endoplasmic reticulum)

9094. YOL122C_ER no real function3
   YOL122C_misf_G1 => YOL122C_misf_G2  (endoplasmic reticulum)

9095. YOL122C_ER no real function4
   YOL122C_misf_G2 => YOL122C_misf_G3  (endoplasmic reticulum)

9096. YOL122C_GPImisfoldII
   YOL122C_misf_G3 => YOL122C_misf_G4  (endoplasmic reticulum)

9097. YOL122C_Survaliancecplx formation of misfoled protein_Yos9p_Hrd3p_Hrd1p_Usa1p_Der1p
   YOL122C_misf_G4 => YOL122C_misf_G5  (endoplasmic reticulum)

9098. YOL122C_cycle_accumulation
   YOL122C_misf => YOL122C_misf2  (endoplasmic reticulum)

9099. YOL122C cycle accumulation sec acc kar2p complex
   140 H2O + 140 ATP + YOL122C_misf2 => 140 H+ + 140 phosphate + 140 ADP + YOL122C_misfolding_acc  (endoplasmic reticulum)

9100. YOL122C ERAD sec Dsk2p Rad23p Uba1p complex
   YOL122C_misf_G6 => YOL122C_misfolding  (cytoplasm)

9101. YOL122C_degradation_misfolding_c
   YOL122C_misfolding => YOL122C_subunit  (cytoplasm)

9102. r_YOL122C_subunit_degradation
   747 H2O + 747 ATP + YOL122C_subunit => 747 H+ + 747 phosphate + 30 L-glutamate + 16 L-methionine + 50 L-alanine + 15 L-glutamine + 747 ADP + 22 L-aspartate + 31 L-glycine + 21 L-arginine + 25 L-asparagine + 50 L-serine + 15 L-cysteine + 11 L-histidine + 55 L-isoleucine + 19 L-proline + 29 L-threonine + 6 L-tryptophan + 18 L-tyrosine + 55 L-leucine + 26 L-lysine + 28 L-phenylalanine + 54 L-valine  (cytoplasm)

9103. YOL122C_COPII_TransM_ERGL1B_sec_Sec12p_Sar1p_Sec23p_Sec24p_Bet1p_Bos1p_complex Pre budding complex forming for soluble proteins
   H2O + GTP + YOL122C => H+ + phosphate + GDP + YOL122C_COP_coated  (endoplasmic reticulum)

9104. YOL122C Mature
   YOL122C => YOL122C_mature  (Golgi)

9105. YOL130W ERAD misfold sec Kar2p complex
   22 H2O + 22 ATP + YOL130W => 22 H+ + 22 phosphate + 22 ADP + YOL130W_misf  (endoplasmic reticulum)

9106. YOL130W_ERAD2B
   YOL130W_misf => YOL130W_misf_G1  (endoplasmic reticulum)

9107. YOL130W_ER no real function3
   YOL130W_misf_G1 => YOL130W_misf_G2  (endoplasmic reticulum)

9108. YOL130W_ER no real function4
   YOL130W_misf_G2 => YOL130W_misf_G3  (endoplasmic reticulum)

9109. YOL130W_GPImisfoldII
   YOL130W_misf_G3 => YOL130W_misf_G4  (endoplasmic reticulum)

9110. YOL130W_Survaliancecplx formation of misfoled protein_Yos9p_Hrd3p_Hrd1p_Usa1p_Der1p
   YOL130W_misf_G4 => YOL130W_misf_G5  (endoplasmic reticulum)

9111. YOL130W_cycle_accumulation
   YOL130W_misf => YOL130W_misf2  (endoplasmic reticulum)

9112. YOL130W cycle accumulation sec acc kar2p complex
   220 H2O + 220 ATP + YOL130W_misf2 => 220 H+ + 220 phosphate + 220 ADP + YOL130W_misfolding_acc  (endoplasmic reticulum)

9113. YOL130W ERAD sec Dsk2p Rad23p Uba1p complex
   YOL130W_misf_G6 => YOL130W_misfolding  (cytoplasm)

9114. YOL130W_degradation_misfolding_c
   YOL130W_misfolding => YOL130W_subunit  (cytoplasm)

9115. r_YOL130W_subunit_degradation
   1116 H2O + 1116 ATP + YOL130W_subunit => 1116 H+ + 1116 phosphate + 56 L-glutamate + 23 L-methionine + 56 L-alanine + 33 L-glutamine + 1116 ADP + 50 L-aspartate + 37 L-glycine + 46 L-arginine + 47 L-asparagine + 110 L-serine + 11 L-cysteine + 25 L-histidine + 43 L-isoleucine + 46 L-proline + 53 L-threonine + 7 L-tryptophan + 24 L-tyrosine + 60 L-leucine + 50 L-lysine + 34 L-phenylalanine + 49 L-valine  (cytoplasm)

9116. YOL130W_COPII_TransM_ERGL1B_sec_Sec12p_Sar1p_Sec23p_Sec24p_Bet1p_Bos1p_complex Pre budding complex forming for soluble proteins
   H2O + GTP + YOL130W => H+ + phosphate + GDP + YOL130W_COP_coated  (endoplasmic reticulum)

9117. YOL130W Mature
   YOL130W => YOL130W_mature  (Golgi)

9118. YOL140W folding into m
   YOL140W_peptide => YOL140W_folding  (mitochondrion)

9119. YOL140W Misfolding
   YOL140W_folding => YOL140W_misfolding  (mitochondrion)

9120. YOL140W Misfolding
   YOL140W_misfolding => YOL140W_subunit  (mitochondrion)

9121. YOL143C folding into n
   YOL143C_peptide => YOL143C_folding  (nucleus)

9122. YOL143C Misfolding
   YOL143C_folding => YOL143C_misfolding  (nucleus)

9123. YOL143C Misfolding
   YOL143C_misfolding => YOL143C_subunit  (nucleus)

9124. YOL152W ERAD misfold sec Kar2p complex
   16 H2O + 16 ATP + YOL152W => 16 H+ + 16 phosphate + 16 ADP + YOL152W_misf  (endoplasmic reticulum)

9125. YOL152W_ERAD2B
   YOL152W_misf => YOL152W_misf_G1  (endoplasmic reticulum)

9126. YOL152W_ER no real function3
   YOL152W_misf_G1 => YOL152W_misf_G2  (endoplasmic reticulum)

9127. YOL152W_ER no real function4
   YOL152W_misf_G2 => YOL152W_misf_G3  (endoplasmic reticulum)

9128. YOL152W_GPImisfoldII
   YOL152W_misf_G3 => YOL152W_misf_G4  (endoplasmic reticulum)

9129. YOL152W_Survaliancecplx formation of misfoled protein_Yos9p_Hrd3p_Hrd1p_Usa1p_Der1p
   YOL152W_misf_G4 => YOL152W_misf_G5  (endoplasmic reticulum)

9130. YOL152W_cycle_accumulation
   YOL152W_misf => YOL152W_misf2  (endoplasmic reticulum)

9131. YOL152W cycle accumulation sec acc kar2p complex
   160 H2O + 160 ATP + YOL152W_misf2 => 160 H+ + 160 phosphate + 160 ADP + YOL152W_misfolding_acc  (endoplasmic reticulum)

9132. YOL152W ERAD sec Dsk2p Rad23p Uba1p complex
   YOL152W_misf_G6 => YOL152W_misfolding  (cytoplasm)

9133. YOL152W_degradation_misfolding_c
   YOL152W_misfolding => YOL152W_subunit  (cytoplasm)

9134. r_YOL152W_subunit_degradation
   806 H2O + 806 ATP + YOL152W_subunit => 806 H+ + 806 phosphate + 27 L-glutamate + 14 L-methionine + 29 L-alanine + 18 L-glutamine + 806 ADP + 25 L-aspartate + 38 L-glycine + 30 L-arginine + 23 L-asparagine + 54 L-serine + 13 L-cysteine + 16 L-histidine + 56 L-isoleucine + 29 L-proline + 28 L-threonine + 11 L-tryptophan + 34 L-tyrosine + 59 L-leucine + 33 L-lysine + 40 L-phenylalanine + 44 L-valine  (cytoplasm)

9135. YOL152W_COPII_TransM_ERGL1B_sec_Sec12p_Sar1p_Sec23p_Sec24p_Bet1p_Bos1p_complex Pre budding complex forming for soluble proteins
   H2O + GTP + YOL152W => H+ + phosphate + GDP + YOL152W_COP_coated  (endoplasmic reticulum)

9136. YOL152W Mature
   YOL152W => YOL152W_mature  (Golgi)

9137. YOL156W_degradation_misfolding_c
   YOL156W_misfolding => YOL156W_subunit  (cytoplasm)

9138. r_YOL156W_subunit_degradation
   737 H2O + 737 ATP + YOL156W_subunit => 737 H+ + 737 phosphate + 19 L-glutamate + 19 L-methionine + 38 L-alanine + 15 L-glutamine + 737 ADP + 19 L-aspartate + 54 L-glycine + 20 L-arginine + 24 L-asparagine + 47 L-serine + 10 L-cysteine + 5 L-histidine + 46 L-isoleucine + 18 L-proline + 40 L-threonine + 13 L-tryptophan + 25 L-tyrosine + 45 L-leucine + 25 L-lysine + 42 L-phenylalanine + 44 L-valine  (cytoplasm)

9139. YOL156W M8 GLNG Golgi N linked glycosylation I sec Och1p complex
   2 GDP-alpha-D-mannose + YOL156W_M8 => 2 GDP + YOL156W_M8_GNG_G1  (Golgi)

9140. YOL156W M8 GLNG Golgi N linked glycosylation II sec MPOLI complex
   18 GDP-alpha-D-mannose + YOL156W_M8_GNG_G1 => 18 GDP + YOL156W_M8_GNG_G2  (Golgi)

9141. YOL156W M8 GLNG Golgi N linked glycosylation III sec MPoLII complex
   60 GDP-alpha-D-mannose + YOL156W_M8_GNG_G2 => 60 GDP + YOL156W_M8_GNG_G3  (Golgi)

9142. YOL156W M8 GLNG Golgi N linked glycosylation II sec Mnn1p Mnn2p Mnn5p complex
   2 GDP-alpha-D-mannose + YOL156W_M8_GNG_G3 => 2 GDP + YOL156W_M8_GNG_G4  (Golgi)

9143. YOL156W_M8_GNG_G4 Mature
   YOL156W_M8_GNG_G4 => YOL156W_M8_GNG_G4_mature  (Golgi)

9144. YOR002W ERAD misfold sec Kar2p complex
   14 H2O + 14 ATP + YOR002W => 14 H+ + 14 phosphate + 14 ADP + YOR002W_misf  (endoplasmic reticulum)

9145. YOR002W_ERAD2B
   YOR002W_misf => YOR002W_misf_G1  (endoplasmic reticulum)

9146. YOR002W_ER no real function3
   YOR002W_misf_G1 => YOR002W_misf_G2  (endoplasmic reticulum)

9147. YOR002W_ER no real function4
   YOR002W_misf_G2 => YOR002W_misf_G3  (endoplasmic reticulum)

9148. YOR002W_GPImisfoldII
   YOR002W_misf_G3 => YOR002W_misf_G4  (endoplasmic reticulum)

9149. YOR002W sec Cue1p Ubc6p Ubc7p Hrd1p Hrd3p Der1p complex
   YOR002W_misf_G4 => YOR002W_misf_G5  (endoplasmic reticulum)

9150. YOR002W_ERADM2_sec_Cue1p_Ubc6p_Ubc7p_Doa10p_complex
   YOR002W_misf_G4 => YOR002W_misf_G5  (endoplasmic reticulum)

9151. YOR002W_cycle_accumulation
   YOR002W_misf => YOR002W_misf2  (endoplasmic reticulum)

9152. YOR002W cycle accumulation sec acc kar2p complex
   140 H2O + 140 ATP + YOR002W_misf2 => 140 H+ + 140 phosphate + 140 ADP + YOR002W_misfolding_acc  (endoplasmic reticulum)

9153. YOR002W ERAD sec Dsk2p Rad23p Uba1p complex
   YOR002W_misf_G6 => YOR002W_misfolding  (cytoplasm)

9154. YOR002W_degradation_misfolding_c
   YOR002W_misfolding => YOR002W_subunit  (cytoplasm)

9155. r_YOR002W_subunit_degradation
   707 H2O + 707 ATP + YOR002W_subunit => 707 H+ + 707 phosphate + 11 L-glutamate + 14 L-methionine + 35 L-alanine + 16 L-glutamine + 707 ADP + 15 L-aspartate + 28 L-glycine + 17 L-arginine + 20 L-asparagine + 44 L-serine + 9 L-cysteine + 12 L-histidine + 45 L-isoleucine + 34 L-proline + 22 L-threonine + 16 L-tryptophan + 35 L-tyrosine + 73 L-leucine + 24 L-lysine + 49 L-phenylalanine + 26 L-valine  (cytoplasm)

9156. YOR002W_COPII_TransM_ERGL1B_sec_Sec12p_Sar1p_Sec23p_Sec24p_Bet1p_Bos1p_complex Pre budding complex forming for soluble proteins
   H2O + GTP + YOR002W => H+ + phosphate + GDP + YOR002W_COP_coated  (endoplasmic reticulum)

9157. YOR002W Mature
   YOR002W => YOR002W_mature  (Golgi)

9158. YOR011W ERAD misfold sec Kar2p complex
   35 H2O + 35 ATP + YOR011W => 35 H+ + 35 phosphate + 35 ADP + YOR011W_misf  (endoplasmic reticulum)

9159. YOR011W_ERAD2B
   YOR011W_misf => YOR011W_misf_G1  (endoplasmic reticulum)